One subsystem of allOutput (diCenzo-GC/S_meliloti_pSymA_swapping), a genome-scale metabolic model of an organism or community that the file does not name: 17 reactions and 18 genes.
The model file names no subsystems; reactions are grouped by the subsystem or pathway that their identifiers have in BiGG, VMH, KEGG or MetaCyc, so a group may be only a fragment of its pathway.

1. S-Adenosyl-L-homocysteine hydrolase, EC 3.3.1.1
   H2O + S-Adenosyl-homocysteine ⇌ Adenosine + Homocysteine  (cytosol)
   Genes: smc02755 or (smc02755)

2. 5-Methyltetrahydrofolate:L-homocysteine S-methyltransferase, EC 2.1.1.13
   Homocysteine + 5-Methyltetrahydrofolate ⇌ Tetrahydrofolate + L-Methionine  (cytosol)
   Genes: smc03112 or (smc03112)

3. ATP:L-methione S-adenosyltransferase, EC 2.5.1.6
   H2O + ATP + L-Methionine → PPi + Phosphate + S-Adenosyl-L-methionine  (cytosol)
   Genes: smc01109 or (smc01109)

4. L-methionine:oxidized-thioredoxin S-oxidoreductase, EC 1.8.4.13, 1.8.4.14
   H2O + L-Methionine + trdox ⇌ trdrd + L-Methionine S-oxide  (cytosol)
   Genes: (smc02885 or Annotated_BL225C.CDS.10661) or ((smc02885))

5. O-Acetyl-L-homoserine acetate-lyase (adding methanethiol)
   O-Acetyl-L-homoserine + H2S2O3 + trdrd → Homocysteine + Acetate + Sulfite + trdox  (cytosol)
   Genes: (smc02217 or smc01809) or ((smc02217 or smc01809))

6. O-Acetyl-L-homoserine succinate-lyase (adding cysteine), EC 2.5.1.48
   L-Cysteine + O-Acetyl-L-homoserine ⇌ Acetate + Cystathionine  (cytosol)
   Genes: (smc02595 or smc01976 or smc01666) or ((smc02595 or smc01976 or smc01666))

7. S-Adenosyl-L-homocysteine homocysteinylribohydrolase, EC 3.2.2.9
   H2O + S-Adenosyl-homocysteine ⇌ Adenine + S-Ribosylhomocysteine  (cytosol)
   Genes: (smc00395 and smc00395) or ((smc00395 and smc00395))

8. Methylthioadenosine methylthioribohydrolase, EC 3.2.2.16, 3.2.2.9
   H2O + 5-Methylthioadenosine ⇌ Adenine + 5-Methylthio-D-ribose  (cytosol)
   Genes: (smc00395 and smc00395) or ((smc00395 and smc00395))

9. ATP:S5-methyl-5-thio-D-ribose 1-phosphotransferase, EC 2.7.1.100
   ATP + 5-Methylthio-D-ribose ⇌ ADP + methylthioribose-1-phosphate  (cytosol)
   Genes: smb20623

10. 5-Methylthio-5-deoxy-D-ribose-1-phosphate ketol-isomerase, EC 5.3.1.23
   methylthioribose-1-phosphate ⇌ methylthioribulose-1-phosphate  (cytosol)
   Genes: smb20624

11. serine O-acetyltransferase, EC 2.3.1.30
   L-Serine + Acetyl-CoA → CoA + O-Acetyl-L-serine  (cytosol)
   Genes: smc02113 or (smc02113)

12. O3-Acetyl-L-serine acetate-lyase (adding hydrogen sulfide), EC 2.5.1.47, 2.5.1.65
   O-Acetyl-L-serine + H2S → H+ + Acetate + L-Cysteine  (cytosol)
   Genes: smc00421 or (smc00421)

13. L-Cysteine L-homocysteine-lyase (deaminating), EC 4.1.99.1, 4.4.1.1, 4.4.1.28
   H2O + L-Cysteine → Pyruvate + NH3 + H2S  (cytosol)
   Genes: smc02117 or (smc02117 or (Annotated_BL225C.CDS.11306))

14. O-Acetyl-L-homoserine acetate-lyase (adding methanethiol), EC 2.5.1.49, 4.2.99.10
   H2S + O-Acetyl-L-homoserine → H+ + Homocysteine + Acetate  (cytosol)
   Genes: (smc02217 or smc01809) or ((smc02217 or smc01809))

15. O-Succinyl-L-homoserine succinate-lyase (adding cysteine), EC 2.5.1.-, 2.5.1.48
   H2S + O-Succinyl-L-homoserine → H+ + Homocysteine + Succinate  (cytosol)
   Genes: (smc02217 or smc01809) or ((smc02217 or smc01809))

16. Succinyl-CoA:L-homoserine O-succinyltransferase, EC 2.3.1.46
   Succinyl-CoA + L-Homoserine → CoA + O-Succinyl-L-homoserine  (cytosol)
   Genes: smc03797 or (smc03797)

17. O-Succinyl-L-homoserine succinate-lyase (adding cysteine), EC 2.5.1.48, 4.3.1.-
   H2O + O-Succinyl-L-homoserine → H+ + NH3 + Succinate + 2-Oxobutyrate  (cytosol)
   Genes: (smc02595 or smc01976 or smc01666) or ((smc02595 or smc01976 or smc01666))

Genes: smc01109, smc02755, smc00395, smc02113, smc02117, Annotated_BL225C.CDS.11306, smc00421, smc03112, smc02595, smc01976, smc01666, smc02217, smc01809, smc03797, smb20623, smb20624, smc02885, Annotated_BL225C.CDS.10661

Subsystem: Cysteine and methionine metabolism